Tryptophan metabolism in an organism or community that the file does not name
Subsystem of model (BioSystemsUM/merlinv4_paper), a genome-scale metabolic model of an organism or community that the file does not name. It holds 6 reactions and 5 genes.
The model file names no subsystems; reactions are grouped by the subsystem or pathway that their identifiers have in BiGG, VMH, KEGG or MetaCyc, so a group may be only a fragment of its pathway.

1. (S)-3-Hydroxybutanoyl-CoA<=>Crotonoyl-CoA+H2OH2O, EC 4.2.1.150, 4.2.1.17, 4.2.1.55
   (S)-3-Hydroxybutanoyl-CoA_C25H38N7O18P3S <-> Crotonoyl-CoA_C25H36N7O17P3S + H2O H2O_H2O  (11)
   Genes: CRv4_Au5_s10_g896_t1

2. L-Tryptophan+O2O2=>LFormylkynurenineC11H12N2O4, EC 1.13.11.11, 1.13.11.52
   L-Tryptophan_C11H12N2O2 + O2 O2_O2 -> L Formylkynurenine C11H12N2O4_C11H12N2O4  (3)
   Genes: CRv4_Au5_s17_g7248_t1

3. LFormylkynurenineC11H12N2O4+H2OH2O=>LKynurenineC10H12N2O3+H++Formate, EC 3.5.1.9
   L Formylkynurenine C11H12N2O4_C11H12N2O4 + H2O H2O_H2O -> L Kynurenine C10H12N2O3_C10H12N2O3 + H+_H + Formate_CHO2  (3)
   Genes: CRv4_Au5_s2_g9182_t1

4. Nicotinamideadeninedinucleotide-reduced+H++Acetoacetyl-CoA=>(S)-3-Hydroxybutanoyl-CoA+Nicotinamideadeninedinucleotide, EC 1.1.1.35
   (S)-3-Hydroxybutanoyl-CoA_C25H38N7O18P3S + Nicotinamide adenine dinucleotide_C21H26N7O14P2 -> Nicotinamide adenine dinucleotide - reduced_C21H27N7O14P2 + H+_H + Acetoacetyl-CoA_C25H36N7O18P3S  (11)
   Genes: CRv4_Au5_s16_g6952_t1

5. Acetoacetyl-CoA+H++Nicotinamideadeninedinucleotide-reduced<=>(S)-3-Hydroxybutanoyl-CoA+Nicotinamideadeninedinucleotide, EC 1.1.1.35
   Acetoacetyl-CoA_C25H36N7O18P3S + H+_H + Nicotinamide adenine dinucleotide - reduced_C21H27N7O14P2 <-> (S)-3-Hydroxybutanoyl-CoA_C25H38N7O18P3S + Nicotinamide adenine dinucleotide_C21H26N7O14P2  (10)
   Genes: CRv4_Au5_s16_g6952_t1

6. (S)-3-Hydroxybutanoyl-CoA<=>H2OH2O+Crotonoyl-CoA, EC 4.2.1.150, 4.2.1.17, 4.2.1.55
   (S)-3-Hydroxybutanoyl-CoA_C25H38N7O18P3S <-> H2O H2O_H2O + Crotonoyl-CoA_C25H36N7O17P3S  (10)
   Genes: CRv4_Au5_s6_g13557_t1